One subsystem of Path2Models BMID000000140717, a genome-scale metabolic model of Desulfotalea psychrophila (strain LSv54 / DSM 12343): 12 reactions and 22 genes.
The model assigns no subsystems; reactions are grouped by the KEGG pathway of their KEGG reaction, so a group may be only a fragment of its pathway. Arrows are two-way because the pipeline did not curate directions.

1. L-Isoleucine:oxygen oxidoreductase (deaminating), EC 1.4.3.2
   H2O + L-isoleucine zwitterion + dioxygen <-> NH4(+) + hydrogen peroxide + (S)-3-methyl-2-oxovalerate  (intracellular)
   Genes: DP0085 or DP0192
   KEGG R02197

2. L-Isoleucine:2-oxoglutarate aminotransferase, EC 2.6.1.42, 2.6.1.67
   2-oxoglutarate + L-isoleucine zwitterion <-> (S)-3-methyl-2-oxovalerate + L-glutamate  (intracellular)
   Genes: DP0085 or DP0192 or MetaCyc_GJW5_195_MONOMER
   KEGG R02199

3. R07603, EC 1.2.4.4
   2 H(+) + (S)-3-methyl-2-oxovalerate + Thiamine diphosphate <-> CO(2) + 2-Methyl-1-hydroxybutyl-TPP  (intracellular)
   Genes: DP0303
   KEGG R07603

4. R07604, EC 1.2.4.4
   H(+) + [Dihydrolipoyllysine-residue (2-methylpropanoyl)transferase] S-(2-methylbutanoyl)dihydrolipoyllysine + Thiamine diphosphate <-> 2-Methyl-1-hydroxybutyl-TPP + Enzyme N6-(lipoyl)lysine  (intracellular)
   Genes: DP0303
   KEGG R07604

5. enzyme N6-(dihydrolipoyl)lysine:NAD+ oxidoreductase, EC 1.8.1.4
   H(+) + NADH(2-) + Enzyme N6-(lipoyl)lysine <-> dihydrolipoylprotein + NAD(+)  (intracellular)
   Genes: DP0303 or DP0892 or DP2102 or DP2103 or DP2319 or DP2320 or DP2321 or DP2322 or DP2094 or DP2095 or DP2096 or DPPB38 or DPPB39 or DPPB40 or DP1199 or DP1200 or DP1201
   KEGG R07618

6. (S)-2-methylbutanoyl-CoA:enzyme N6-(dihydrolipoyl)lysine S-(2-methylbutanoyl)transferase, EC 2.3.1.168
   dihydrolipoylprotein + 2-methylbutanoyl-CoA <-> CoA + [Dihydrolipoyllysine-residue (2-methylpropanoyl)transferase] S-(2-methylbutanoyl)dihydrolipoyllysine  (intracellular)
   Genes: DP0303
   KEGG R03174

7. (S)-Methylmalonate semialdehyde:NAD+ oxidoreductase, EC 1.2.1.3
   H2O + NAD(+) + (S)-methylmalonate semialdehyde <-> 2 H(+) + NADH(2-) + methylmalonate(2-)  (intracellular)
   Genes: DP2332
   KEGG R03869

8. (S)-Methylmalonate semialdehyde:NAD+ oxidoreductase (CoA-propanoylating), EC 1.2.1.27
   CoA + NAD(+) + (S)-methylmalonate semialdehyde <-> NADH(2-) + CO(2) + propionyl-CoA(4-)  (intracellular)
   Genes: DP1915
   KEGG R00935

9. L-leucine:NAD+ oxidoreductase (deaminating), EC 1.4.1.9
   H(+) + NADH(2-) + NH4(+) + 4-methyl-2-oxopentanoate <-> L-leucine zwitterion + H2O + NAD(+)  (intracellular)
   Genes: DP0085 or DP0192
   KEGG R01088

10. L-Leucine:2-oxoglutarate aminotransferase, EC 2.6.1.42, 2.6.1.6, 2.6.1.67
   4-methyl-2-oxopentanoate + L-glutamate <-> L-leucine zwitterion + 2-oxoglutarate  (intracellular)
   Genes: DP0085 or DP0192 or MetaCyc_GJW5_195_MONOMER
   KEGG R01090

11. L-Valine:2-oxoglutarate aminotransferase, EC 2.6.1.42, 2.6.1.6
   3-methyl-2-oxobutanoate + L-glutamate <-> L-valine zwitterion + 2-oxoglutarate  (intracellular)
   Genes: DP0085 or DP0192 or MetaCyc_GJW5_195_MONOMER
   KEGG R01214

12. L-Valine:NAD+ oxidoreductase(deaminating), EC 1.4.1.23, 1.4.1.9
   H(+) + NADH(2-) + NH4(+) + 3-methyl-2-oxobutanoate <-> L-valine zwitterion + H2O + NAD(+)  (intracellular)
   Genes: DP0085 or DP0192
   KEGG R01434

Genes: DP0303, DP0892, DP2102, DP2103, DP2319, DP2320, DP2321, DP2322, DP2094, DP2095, DP2096, DPPB38, DPPB39, DPPB40, DP1199, DP1200, DP1201, DP0085, DP0192, MetaCyc_GJW5_195_MONOMER, DP2332, DP1915

Subsystem: Valine, leucine and isoleucine degradation